Pathway: Monobactam biosynthesis - Actinomyces sp. HMT897
KEGG pathway acth00261
Organism: Actinomyces sp. HMT897 (Prokaryotes > Bacteria > Actinomycetota > Actinomyces)
Projected from a reference pathway through KEGG orthologs, so not all of it need apply to this organism.
Only part of this genome's gene assignments is listed here.
Class: Metabolism > Biosynthesis of other secondary metabolites

## Reactions
  L-Aspartate => 4-Phospho-L-aspartate. ATP + L-Aspartate <=> ADP + 4-Phospho-L-aspartate (R00480, EC 2.7.2.4). Catalysed by aspartate kinase: JJJ15_05630.
  Pyruvate + L-Aspartate 4-semialdehyde => (2S,4S)-4-Hydroxy-2,3,4,5-tetrahydrodipicolinate. L-Aspartate 4-semialdehyde + Pyruvate <=> (2S,4S)-4-Hydroxy-2,3,4,5-tetrahydrodipicolinate + H2O (R10147, EC 4.3.3.7). Catalysed by 4-hydroxy-tetrahydrodipicolinate synthase: JJJ15_11025, dapA (JJJ15_12080).
  (2S,4S)-4-Hydroxy-2,3,4,5-tetrahydrodipicolinate => 2,3,4,5-Tetrahydrodipicolinate. 2,3,4,5-Tetrahydrodipicolinate + NAD+ + H2O <=> (2S,4S)-4-Hydroxy-2,3,4,5-tetrahydrodipicolinate + NADH + H+ (R04198, EC 1.17.1.8). Catalysed by 4-hydroxy-tetrahydrodipicolinate reductase: JJJ15_02430.
  (2S,4S)-4-Hydroxy-2,3,4,5-tetrahydrodipicolinate => 2,3,4,5-Tetrahydrodipicolinate. 2,3,4,5-Tetrahydrodipicolinate + NADP+ + H2O <=> (2S,4S)-4-Hydroxy-2,3,4,5-tetrahydrodipicolinate + NADPH + H+ (R04199, EC 1.17.1.8). Catalysed by 4-hydroxy-tetrahydrodipicolinate reductase: JJJ15_02430.

## Other genes on the map
  JJJ15_05635: aspartate-semialdehyde dehydrogenase [K00133; EC 1.2.1.11]
